bin15.fa_assembly.RAST.mdl (vicru93/Community-scale-metabolic-modelling-in-AD): Phenylalanine, tyrosine and tryptophan biosynthesis
Organism: an organism or community that the file does not name
7 reactions and 5 genes.
The model file names no subsystems; reactions are grouped by the subsystem or pathway that their identifiers have in BiGG, VMH, KEGG or MetaCyc, so a group may be only a fragment of its pathway.

1. (1S,2R)-1-C-(indol-3-yl)glycerol 3-phosphate D-glyceraldehyde-3-phosphate-lyase (rxn01682_c0), EC 4.2.1.20, 4.1.2.8
   Indoleglycerol phosphate ⇌ Glyceraldehyde3-phosphate + indol  (cytosol)
   Genes: bin15.fa_assembly.RAST.CDS.336 and bin15.fa_assembly.RAST.CDS.336_mRNA

2. L-serine hydro-lyase (adding indole; L-tryptophan-forming) (rxn00474_c0), EC 4.2.1.20, 4.2.1.122
   L-Serine + indol → H2O + L-Tryptophan  (cytosol)
   Genes: bin15.fa_assembly.RAST.CDS.336 and bin15.fa_assembly.RAST.CDS.336_mRNA

3. L-arogenate:2-oxoglutarate aminotransferase (rxn01270_c0), EC 2.6.1.78, 2.6.1.57
   Oxaloacetate + Pretyrosine ⇌ L-Aspartate + Prephenate  (cytosol)
   Genes: bin15.fa_assembly.RAST.CDS.681

4. Prephenate:NAD+ oxidoreductase(decarboxylating) (rxn01268_c0), EC 1.3.1.12
   NAD + Prephenate → NADH + CO2 + p-hydroxyphenylpyruvate  (cytosol)
   Genes: bin15.fa_assembly.RAST.CDS.219 and bin15.fa_assembly.RAST.CDS.219_mRNA

5. prephenate hydro-lyase (decarboxylating; phenylpyruvate-forming) (rxn01000_c0), EC 4.2.1.91, 4.2.1.51
   H+ + Prephenate → H2O + CO2 + Phenylpyruvate  (cytosol)

6. Phosphoenolpyruvate:3-phosphoshikimate 5-O-(1-carboxyvinyl)-transferase (rxn02476_c0), EC 2.5.1.19
   Phosphoenolpyruvate + 3-phosphoshikimate ⇌ Phosphate + 5-O--1-Carboxyvinyl-3-phosphoshikimate  (cytosol)
   Genes: bin15.fa_assembly.RAST.CDS.219 and bin15.fa_assembly.RAST.CDS.219_mRNA

7. Chorismate pyruvatemutase (rxn01256_c0), EC 5.4.99.5
   Chorismate → Prephenate  (cytosol)